GECKO model of TFA model of The Consensus Genome-Scale Metabolic Model of Yeast (SchubertP/DeleteriousGenes): Reactions with no subsystem (part 2 of 25)
Organism: Saccharomyces cerevisiae S288C
4794 reactions and 1145 genes.

reaction | equation | compartment | EC | gene rule | PMID
(continued) R_IND3ETHtm + 999.99 ∆rG' reverse coupling for R_IND3ETHtm + 999.99 ∆rG' forward coupling for R_INSK + 999.99 ∆rG' forward coupling for R_INSTt2 + 999.99 ∆rG' forward coupling for R_INSt + 999.99 ∆rG' forward coupling for R_IPDPtm + 999.99 ∆rG' reverse coupling for R_IPDPtm + 999.99 ∆rG' forward coupling for R_IPMD + 999.99 ∆rG' forward coupling for R_IPPMIa + 999.99 ∆rG' reverse coupling for R_IPPMIa + 999.99 ∆rG' forward coupling for R_IPPMIb + 999.99 ∆rG' reverse coupling for R_IPPMIb + 999.99 ∆rG' forward coupling for R_IPPS + 999.99 ∆rG' forward coupling for R_IPPSm + 999.99 ∆rG' forward coupling for R_ITCOALm + 999.99 ∆rG' reverse coupling for R_ITCOALm + 999.99 ∆rG' forward coupling for R_KYN + 999.99 ∆rG' forward coupling for R_KYN3OX + 999.99 ∆rG' forward coupling for R_LALDO3 + 999.99 ∆rG' forward coupling for R_LANOSTt + 999.99 ∆rG' reverse coupling for R_LANOSTt + 999.99 ∆rG' forward coupling for R_LCADi + 999.99 ∆rG' forward coupling for R_LCYSTintv + 999.99 ∆rG' forward coupling for R_LEUTA + 999.99 ∆rG' reverse coupling for R_LEUTA + 999.99 ∆rG' forward coupling for R_LEUTAm + 999.99 ∆rG' reverse coupling for R_LEUTAm + 999.99 ∆rG' forward coupling for R_LEUt2r + 999.99 ∆rG' forward coupling for R_LEUt6 + 999.99 ∆rG' forward coupling for R_LEUt7 + 999.99 ∆rG' forward coupling for R_LGNCCOAtcx_1 + 999.99 ∆rG' forward coupling for R_LGTHL + 999.99 ∆rG' forward coupling for R_LNS14DM + 999.99 ∆rG' forward coupling for R_LNSTLS + 999.99 ∆rG' forward coupling for R_LPAMt + 999.99 ∆rG' forward coupling for R_LTA4H + 999.99 ∆rG' reverse coupling for R_LTA4H + 999.99 ∆rG' forward coupling for R_LYSt2r + 999.99 ∆rG' forward coupling for R_LYSt6 + 999.99 ∆rG' forward coupling for R_LYStm + 999.99 ∆rG' forward coupling for R_L_LACt2r + 999.99 ∆rG' forward coupling for R_L_LACtcm + 999.99 ∆rG' reverse coupling for R_L_LACtcm + 999.99 ∆rG' forward coupling for R_MACACI + 999.99 ∆rG' forward coupling for R_MALOAAtp + 999.99 ∆rG' reverse coupling for R_MALOAAtp + 999.99 ∆rG' forward coupling for R_MALS + 999.99 ∆rG' forward coupling for R_MALSp + 999.99 ∆rG' forward coupling for R_MALT + 999.99 ∆rG' forward coupling for R_MALTt2 + 999.99 ∆rG' forward coupling for R_MALt + 999.99 ∆rG' reverse coupling for R_MALt + 999.99 ∆rG' forward coupling for R_MALtm + 999.99 ∆rG' forward coupling for R_MAN1Pt6 + 999.99 ∆rG' forward coupling for R_MAN6PI + 999.99 ∆rG' reverse coupling for R_MAN6PI + 999.99 ∆rG' forward coupling for R_MANt2 + 999.99 ∆rG' forward coupling for R_MCITL2m + 999.99 ∆rG' forward coupling for R_MCITSm + 999.99 ∆rG' forward coupling for R_MDH + 999.99 ∆rG' reverse coupling for R_MDH + 999.99 ∆rG' forward coupling for R_MDHm + 999.99 ∆rG' reverse coupling for R_MDHm + 999.99 ∆rG' forward coupling for R_MDHp + 999.99 ∆rG' reverse coupling for R_MDHp + 999.99 ∆rG' forward coupling for R_ME1m + 999.99 ∆rG' forward coupling for R_ME2m + 999.99 ∆rG' forward coupling for R_MEOHt2 + 999.99 ∆rG' forward coupling for R_METAT + 999.99 ∆rG' forward coupling for R_METB1 + 999.99 ∆rG' forward coupling for R_METS + 999.99 ∆rG' forward coupling for R_METt2r + 999.99 ∆rG' forward coupling for R_METtm + 999.99 ∆rG' forward coupling for R_MEVK1 + 999.99 ∆rG' forward coupling for R_MEVK2 + 999.99 ∆rG' forward coupling for R_MEVK3 + 999.99 ∆rG' forward coupling for R_MEVK4 + 999.99 ∆rG' forward coupling for R_MEV_Rt + 999.99 ∆rG' reverse coupling for R_MEV_Rt + 999.99 ∆rG' forward coupling for R_MGSA + 999.99 ∆rG' forward coupling for R_MHPGLUT + 999.99 ∆rG' forward coupling for R_MI1PP + 999.99 ∆rG' forward coupling for R_MI1PS + 999.99 ∆rG' forward coupling for R_MINOHPtn + 999.99 ∆rG' reverse coupling for R_MINOHPtn + 999.99 ∆rG' forward coupling for R_MMETt2 + 999.99 ∆rG' forward coupling for R_MMSAD3 + 999.99 ∆rG' forward coupling for R_MNLDH2 + 999.99 ∆rG' reverse coupling for R_MNLDH2 + 999.99 ∆rG' forward coupling for R_MTHFR3 + 999.99 ∆rG' forward coupling for R_MTMOHT + 999.99 ∆rG' forward coupling for R_MTRI + 999.99 ∆rG' reverse coupling for R_MTRI + 999.99 ∆rG' forward coupling for R_NABTNO + 999.99 ∆rG' reverse coupling for R_NABTNO + 999.99 ∆rG' forward coupling for R_NACt + 999.99 ∆rG' reverse coupling for R_NACt + 999.99 ∆rG' forward coupling for R_NADDPp + 999.99 ∆rG' forward coupling for R_NADH2_u6cm + 999.99 ∆rG' forward coupling for R_NADH2_u6m + 999.99 ∆rG' forward coupling for R_NADK + 999.99 ∆rG' forward coupling for R_NADKm + 999.99 ∆rG' forward coupling for R_NADPHtru + 999.99 ∆rG' reverse coupling for R_NADPHtru + 999.99 ∆rG' forward coupling for R_NADPtru + 999.99 ∆rG' reverse coupling for R_NADPtru + 999.99 ∆rG' forward coupling for R_NADS2 + 999.99 ∆rG' forward coupling for R_NADtm + 999.99 ∆rG' forward coupling for R_NAPRT + 999.99 ∆rG' forward coupling for R_NAPRTm + 999.99 ∆rG' forward coupling for R_NDP1 + 999.99 ∆rG' forward coupling for R_NDP3 + 999.99 ∆rG' forward coupling for R_NDP3g + 999.99 ∆rG' forward coupling for R_NDP4 + 999.99 ∆rG' forward coupling for R_NDP7 + 999.99 ∆rG' forward coupling for R_NDP7g + 999.99 ∆rG' forward coupling for R_NDPK1 + 999.99 ∆rG' forward coupling for R_NDPK10 + 999.99 ∆rG' reverse coupling for R_NDPK10 + 999.99 ∆rG' forward coupling for R_NDPK10m + 999.99 ∆rG' reverse coupling for R_NDPK10m + 999.99 ∆rG' forward coupling for R_NDPK1m + 999.99 ∆rG' forward coupling for R_NDPK2 + 999.99 ∆rG' forward coupling for R_NDPK3 + 999.99 ∆rG' forward coupling for R_NDPK3m + 999.99 ∆rG' forward coupling for R_NDPK4 + 999.99 ∆rG' forward coupling for R_NDPK4m + 999.99 ∆rG' forward coupling for R_NDPK5 + 999.99 ∆rG' forward coupling for R_NDPK5m + 999.99 ∆rG' forward coupling for R_NDPK6 + 999.99 ∆rG' reverse coupling for R_NDPK6 + 999.99 ∆rG' forward coupling for R_NDPK6m + 999.99 ∆rG' reverse coupling for R_NDPK6m + 999.99 ∆rG' forward coupling for R_NDPK7 + 999.99 ∆rG' forward coupling for R_NDPK7m + 999.99 ∆rG' forward coupling for R_NDPK8 + 999.99 ∆rG' forward coupling for R_NDPK8m + 999.99 ∆rG' forward coupling for R_NDPK9 + 999.99 ∆rG' forward coupling for R_NDPK9m + 999.99 ∆rG' forward coupling for R_NH4t + 999.99 ∆rG' reverse coupling for R_NH4t + 999.99 ∆rG' forward coupling for R_NH4tm + 999.99 ∆rG' reverse coupling for R_NH4tm + 999.99 ∆rG' forward coupling for R_NMNAT + 999.99 ∆rG' forward coupling for R_NMNATn + 999.99 ∆rG' forward coupling for R_NMNP + 999.99 ∆rG' forward coupling for R_NMNtn + 999.99 ∆rG' reverse coupling for R_NMNtn + 999.99 ∆rG' forward coupling for R_NNAM + 999.99 ∆rG' forward coupling for R_NNATr + 999.99 ∆rG' forward coupling for R_NNDPR + 999.99 ∆rG' forward coupling for R_NNDPRm + 999.99 ∆rG' forward coupling for R_NNMT + 999.99 ∆rG' forward coupling for R_NTD1 + 999.99 ∆rG' forward coupling for R_NTD10 + 999.99 ∆rG' forward coupling for R_NTD11 + 999.99 ∆rG' forward coupling for R_NTD2 + 999.99 ∆rG' forward coupling for R_NTD3 + 999.99 ∆rG' forward coupling for R_NTD4 + 999.99 ∆rG' forward coupling for R_NTD5 + 999.99 ∆rG' forward coupling for R_NTD6 + 999.99 ∆rG' forward coupling for R_NTD7 + 999.99 ∆rG' forward coupling for R_NTD8 + 999.99 ∆rG' forward coupling for R_NTD9 + 999.99 ∆rG' forward coupling for R_NTP10 + 999.99 ∆rG' forward coupling for R_NTP2 + 999.99 ∆rG' forward coupling for R_NTP3 + 999.99 ∆rG' forward coupling for R_NTP4 + 999.99 ∆rG' forward coupling for R_NTP5 + 999.99 ∆rG' forward coupling for R_NTP7 + 999.99 ∆rG' forward coupling for R_NTPP1 + 999.99 ∆rG' forward coupling for R_NTPP5 + 999.99 ∆rG' forward coupling for R_NTPP7 + 999.99 ∆rG' forward coupling for R_O2ter + 999.99 ∆rG' reverse coupling for R_O2ter + 999.99 ∆rG' forward coupling for R_O2tm + 999.99 ∆rG' reverse coupling for R_O2tm + 999.99 ∆rG' forward coupling for R_O2tp + 999.99 ∆rG' reverse coupling for R_O2tp + 999.99 ∆rG' forward coupling for R_OAADC + 999.99 ∆rG' forward coupling for R_OAAt + 999.99 ∆rG' reverse coupling for R_OAAt + 999.99 ∆rG' forward coupling for R_OAAt2m + 999.99 ∆rG' forward coupling for R_OCBT + 999.99 ∆rG' forward coupling for R_OCDCAt + 999.99 ∆rG' reverse coupling for R_OCDCAt + 999.99 ∆rG' forward coupling for R_OCDCEAt + 999.99 ∆rG' reverse coupling for R_OCDCEAt + 999.99 ∆rG' forward coupling for R_OCTAt + 999.99 ∆rG' reverse coupling for R_OCTAt + 999.99 ∆rG' forward coupling for R_OHACT4 + 999.99 ∆rG' forward coupling for R_OHACT5 + 999.99 ∆rG' forward coupling for R_OMCDC + 999.99 ∆rG' forward coupling for R_OMCDCm + 999.99 ∆rG' forward coupling for R_OPAH + 999.99 ∆rG' forward coupling for R_ORNDC + 999.99 ∆rG' forward coupling for R_ORNTACim + 999.99 ∆rG' forward coupling for R_ORNt2r + 999.99 ∆rG' reverse coupling for R_ORNt2r + 999.99 ∆rG' forward coupling for R_ORNt3m + 999.99 ∆rG' forward coupling for R_P5CDm + 999.99 ∆rG' forward coupling for R_P5CR + 999.99 ∆rG' forward coupling for R_PACALDt + 999.99 ∆rG' reverse coupling for R_PACALDt + 999.99 ∆rG' forward coupling for R_PACALDtm + 999.99 ∆rG' reverse coupling for R_PACALDtm + 999.99 ∆rG' forward coupling for R_PALAt2 + 999.99 ∆rG' forward coupling for R_PAN4Ptm + 999.99 ∆rG' reverse coupling for R_PAN4Ptm + 999.99 ∆rG' forward coupling for R_PANTS + 999.99 ∆rG' forward coupling for R_PC + 999.99 ∆rG' forward coupling for R_PDE1 + 999.99 ∆rG' forward coupling for R_PDE2 + 999.99 ∆rG' forward coupling for R_PDE3 + 999.99 ∆rG' forward coupling for R_PDE4 + 999.99 ∆rG' forward coupling for R_PDE5 + 999.99 ∆rG' forward coupling for R_PDX5POi + 999.99 ∆rG' forward coupling for R_PEPt6 + 999.99 ∆rG' forward coupling for R_PETHCT + 999.99 ∆rG' forward coupling for R_PFK + 999.99 ∆rG' forward coupling for R_PFK26 + 999.99 ∆rG' forward coupling for R_PFK26_1 + 999.99 ∆rG' forward coupling for R_PGI + 999.99 ∆rG' reverse coupling for R_PGI + 999.99 ∆rG' forward coupling for R_PGLYCP + 999.99 ∆rG' forward coupling for R_PGMT + 999.99 ∆rG' reverse coupling for R_PGMT + 999.99 ∆rG' forward coupling for R_PHEACt + 999.99 ∆rG' forward coupling for R_PHETA1 + 999.99 ∆rG' reverse coupling for R_PHETA1 + 999.99 ∆rG' forward coupling for R_PHEt2r + 999.99 ∆rG' forward coupling for R_PHEtm + 999.99 ∆rG' forward coupling for R_PIt2m + 999.99 ∆rG' forward coupling for R_PIt2r + 999.99 ∆rG' forward coupling for R_PItg + 999.99 ∆rG' reverse coupling for R_PItg + 999.99 ∆rG' forward coupling for R_PMANM + 999.99 ∆rG' reverse coupling for R_PMANM + 999.99 ∆rG' forward coupling for R_PMEVK + 999.99 ∆rG' forward coupling for R_PMPK + 999.99 ∆rG' forward coupling for R_PMTCOAFABP1tc + 999.99 ∆rG' reverse coupling for R_PMTCOAFABP1tc + 999.99 ∆rG' forward coupling for R_PNTOt2 + 999.99 ∆rG' forward coupling for R_POLYAO + 999.99 ∆rG' forward coupling for R_POLYAO2 + 999.99 ∆rG' forward coupling for R_POLYAO3 + 999.99 ∆rG' forward coupling for R_PPA + 999.99 ∆rG' forward coupling for R_PPAm + 999.99 ∆rG' forward coupling for R_PPBNGS + 999.99 ∆rG' forward coupling for R_PPCK + 999.99 ∆rG' forward coupling for R_PPCOAtm + 999.99 ∆rG' forward coupling for R_PPI2t2 + 999.99 ∆rG' forward coupling for R_PPIterm + 999.99 ∆rG' reverse coupling for R_PPIterm + 999.99 ∆rG' forward coupling for R_PPItlp + 999.99 ∆rG' reverse coupling for R_PPItlp + 999.99 ∆rG' forward coupling for R_PPItm + 999.99 ∆rG' reverse coupling for R_PPItm + 999.99 ∆rG' forward coupling for R_PPItx + 999.99 ∆rG' reverse coupling for R_PPItx + 999.99 ∆rG' forward coupling for R_PPND2 + 999.99 ∆rG' forward coupling for R_PPNDH + 999.99 ∆rG' forward coupling for R_PPYRDC + 999.99 ∆rG' forward coupling for R_PRAIi + 999.99 ∆rG' forward coupling for R_PROt2r + 999.99 ∆rG' forward coupling for R_PROtm + 999.99 ∆rG' reverse coupling for R_PROtm + 999.99 ∆rG' forward coupling for R_PRPPS + 999.99 ∆rG' forward coupling for R_PRPPtm + 999.99 ∆rG' reverse coupling for R_PRPPtm + 999.99 ∆rG' forward coupling for R_PSCVT + 999.99 ∆rG' forward coupling for R_PSERT + 999.99 ∆rG' forward coupling for R_PSER_Lt6 + 999.99 ∆rG' forward coupling for R_PSP_L + 999.99 ∆rG' forward coupling for R_PTE2x + 999.99 ∆rG' forward coupling for R_PTE8x + 999.99 ∆rG' forward coupling for R_PTE9x + 999.99 ∆rG' forward coupling for R_PTRCt3i + 999.99 ∆rG' forward coupling for R_PTRCtex2 + 999.99 ∆rG' forward coupling for R_PYAM5PO + 999.99 ∆rG' forward coupling for R_PYDAMK + 999.99 ∆rG' forward coupling for R_PYDXK + 999.99 ∆rG' forward coupling for R_PYDXNK + 999.99 ∆rG' forward coupling for R_PYDXNO + 999.99 ∆rG' forward coupling for R_PYDXO + 999.99 ∆rG' forward coupling for R_PYDXOR + 999.99 ∆rG' reverse coupling for R_PYDXOR + 999.99 ∆rG' forward coupling for R_PYDXS + 999.99 ∆rG' reverse coupling for R_PYDXS + 999.99 ∆rG' forward coupling for R_PYK + 999.99 ∆rG' forward coupling for R_PYRDC + 999.99 ∆rG' forward coupling for R_PYRDC2 + 999.99 ∆rG' forward coupling for R_PYRt2 + 999.99 ∆rG' reverse coupling for R_PYRt2 + 999.99 ∆rG' forward coupling for R_PYRt2m + 999.99 ∆rG' forward coupling for R_QULNtm + 999.99 ∆rG' reverse coupling for R_QULNtm + 999.99 ∆rG' forward coupling for R_RBFK + 999.99 ∆rG' forward coupling for R_RBFKm + 999.99 ∆rG' forward coupling for R_RBK + 999.99 ∆rG' forward coupling for R_RE1317C + 999.99 ∆rG' reverse coupling for R_RE1317C + 999.99 ∆rG' forward coupling for R_RIBFLVtm + 999.99 ∆rG' forward coupling for R_RIBt + 999.99 ∆rG' forward coupling for R_RPE + 999.99 ∆rG' reverse coupling for R_RPE + 999.99 ∆rG' forward coupling for R_RPI + 999.99 ∆rG' reverse coupling for R_RPI + 999.99 ∆rG' forward coupling for R_SACCD2 + 999.99 ∆rG' forward coupling for R_SAM24MT + 999.99 ∆rG' forward coupling for R_SBP + 999.99 ∆rG' forward coupling for R_SBPP1er + 999.99 ∆rG' forward coupling for R_SBPP2er + 999.99 ∆rG' forward coupling for R_SBTD_D2 + 999.99 ∆rG' forward coupling for R_SBTD_L + 999.99 ∆rG' forward coupling for R_SBT_Dt + 999.99 ∆rG' reverse coupling for R_SBT_Dt + 999.99 ∆rG' forward coupling for R_SBT_Lt + 999.99 ∆rG' reverse coupling for R_SBT_Lt + 999.99 ∆rG' forward coupling for R_SERAT + 999.99 ∆rG' forward coupling for R_SERD_D + 999.99 ∆rG' forward coupling for R_SERD_L + 999.99 ∆rG' forward coupling for R_SERt2r + 999.99 ∆rG' forward coupling for R_SERtm + 999.99 ∆rG' reverse coupling for R_SERtm + 999.99 ∆rG' forward coupling for R_SFGTHi + 999.99 ∆rG' forward coupling for R_SGPL11r + 999.99 ∆rG' forward coupling for R_SHK3Dr + 999.99 ∆rG' forward coupling for R_SHKK + 999.99 ∆rG' forward coupling for R_SHSL1 + 999.99 ∆rG' forward coupling for R_SHSL2 + 999.99 ∆rG' reverse coupling for R_SHSL2 + 999.99 ∆rG' forward coupling for R_SHSL4r + 999.99 ∆rG' forward coupling for R_SPMDAT1 + 999.99 ∆rG' forward coupling for R_SPMDt3i + 999.99 ∆rG' forward coupling for R_SPMDtex2 + 999.99 ∆rG' forward coupling for R_SPODM + 999.99 ∆rG' forward coupling for R_SPODMm + 999.99 ∆rG' forward coupling for R_SPRMt2i + 999.99 ∆rG' reverse coupling for R_SPRMt2i + 999.99 ∆rG' forward coupling for R_SQ23EPXter + 999.99 ∆rG' reverse coupling for R_SQ23EPXter + 999.99 ∆rG' forward coupling for R_SQLEr + 999.99 ∆rG' forward coupling for R_SQLErx + 999.99 ∆rG' forward coupling for R_SQLS + 999.99 ∆rG' forward coupling for R_SQLter + 999.99 ∆rG' reverse coupling for R_SQLter + 999.99 ∆rG' forward coupling for R_SRB_Lt + 999.99 ∆rG' reverse coupling for R_SRB_Lt + 999.99 ∆rG' forward coupling for R_SSALy + 999.99 ∆rG' forward coupling for R_STACHGALACT + 999.99 ∆rG' forward coupling for R_STCOATxc + 999.99 ∆rG' forward coupling for R_SUCCt + 999.99 ∆rG' reverse coupling for R_SUCCt + 999.99 ∆rG' forward coupling for R_SUCCtm + 999.99 ∆rG' forward coupling for R_SUCD2_u6m + 999.99 ∆rG' reverse coupling for R_SUCD2_u6m + 999.99 ∆rG' forward coupling for R_SUCFUMtm + 999.99 ∆rG' forward coupling for R_SUCOAACTrm + 999.99 ∆rG' reverse coupling for R_SUCOAACTrm + 999.99 ∆rG' forward coupling for R_SUCOASm + 999.99 ∆rG' forward coupling for R_SUCR + 999.99 ∆rG' reverse coupling for R_SUCR + 999.99 ∆rG' forward coupling for R_SUCRe + 999.99 ∆rG' forward coupling for R_TAGAT_Dt + 999.99 ∆rG' reverse coupling for R_TAGAT_Dt + 999.99 ∆rG' forward coupling for R_TALA + 999.99 ∆rG' reverse coupling for R_TALA + 999.99 ∆rG' forward coupling for R_TAURt + 999.99 ∆rG' reverse coupling for R_TAURt + 999.99 ∆rG' forward coupling for R_THMP + 999.99 ∆rG' forward coupling for R_THMPe + 999.99 ∆rG' forward coupling for R_THMt2 + 999.99 ∆rG' forward coupling for R_THRD_L + 999.99 ∆rG' forward coupling for R_THRD_Lm + 999.99 ∆rG' forward coupling for R_THRS + 999.99 ∆rG' forward coupling for R_THRt2r + 999.99 ∆rG' forward coupling for R_THRtm + 999.99 ∆rG' forward coupling for R_THYMDt1 + 999.99 ∆rG' reverse coupling for R_THYMDt1 + 999.99 ∆rG' forward coupling for R_TKT1 + 999.99 ∆rG' reverse coupling for R_TKT1 + 999.99 ∆rG' forward coupling for R_TKT2 + 999.99 ∆rG' reverse coupling for R_TKT2 + 999.99 ∆rG' forward coupling for R_TMDK1 + 999.99 ∆rG' forward coupling for R_TMDS + 999.99 ∆rG' forward coupling for R_TMN + 999.99 ∆rG' forward coupling for R_TPI + 999.99 ∆rG' reverse coupling for R_TPI + 999.99 ∆rG' forward coupling for R_TRE6PP + 999.99 ∆rG' forward coupling for R_TRE6PS + 999.99 ∆rG' forward coupling for R_TREH + 999.99 ∆rG' forward coupling for R_TREHv + 999.99 ∆rG' forward coupling for R_TREt2 + 999.99 ∆rG' reverse coupling for R_TREt2 + 999.99 ∆rG' forward coupling for R_TRPO2 + 999.99 ∆rG' forward coupling for R_TRPS1 + 999.99 ∆rG' forward coupling for R_TRPTA + 999.99 ∆rG' forward coupling for R_TRPt2r + 999.99 ∆rG' forward coupling for R_TRPtm + 999.99 ∆rG' forward coupling for R_TSULt + 999.99 ∆rG' reverse coupling for R_TSULt + 999.99 ∆rG' forward coupling for R_TYRTA + 999.99 ∆rG' reverse coupling for R_TYRTA + 999.99 ∆rG' forward coupling for R_TYRTAip + 999.99 ∆rG' forward coupling for R_TYRt2r + 999.99 ∆rG' forward coupling for R_TYRt6 + 999.99 ∆rG' forward coupling for R_TYRt7 + 999.99 ∆rG' forward coupling for R_TYRtm + 999.99 ∆rG' forward coupling for R_UDPG4E + 999.99 ∆rG' reverse coupling for R_UDPG4E + 999.99 ∆rG' forward coupling for R_UDPGALt2g + 999.99 ∆rG' forward coupling for R_UDPtg + 999.99 ∆rG' reverse coupling for R_UDPtg + 999.99 ∆rG' forward coupling for R_UDPtn + 999.99 ∆rG' reverse coupling for R_UDPtn + 999.99 ∆rG' forward coupling for R_UGLT + 999.99 ∆rG' reverse coupling for R_UGLT + 999.99 ∆rG' forward coupling for R_UGLYCH + 999.99 ∆rG' forward coupling for R_UMPK + 999.99 ∆rG' forward coupling for R_UMPKn + 999.99 ∆rG' forward coupling for R_UMPtn + 999.99 ∆rG' reverse coupling for R_UMPtn + 999.99 ∆rG' forward coupling for R_UPPRT + 999.99 ∆rG' forward coupling for R_URAt2 + 999.99 ∆rG' forward coupling for R_UREA2t2 + 999.99 ∆rG' forward coupling for R_UREASE + 999.99 ∆rG' forward coupling for R_URIDK2r + 999.99 ∆rG' forward coupling for R_URIDK2rn + 999.99 ∆rG' forward coupling for R_URIH + 999.99 ∆rG' forward coupling for R_URIK1 + 999.99 ∆rG' forward coupling for R_URIK2 + 999.99 ∆rG' forward coupling for R_URIt2 + 999.99 ∆rG' forward coupling for R_UTPtm + 999.99 ∆rG' forward coupling for R_VALTA + 999.99 ∆rG' reverse coupling for R_VALTA + 999.99 ∆rG' forward coupling for R_VALTAim + 999.99 ∆rG' reverse coupling for R_VALTAim + 999.99 ∆rG' forward coupling for R_VALt2r + 999.99 ∆rG' forward coupling for R_VALtm + 999.99 ∆rG' reverse coupling for R_VALtm + 999.99 ∆rG' forward coupling for R_VATPase + 999.99 ∆rG' forward coupling for R_VATPaseg + 999.99 ∆rG' forward coupling for R_XTSNtr + 999.99 ∆rG' forward coupling for R_XYLK + 999.99 ∆rG' forward coupling for R_XYLR + 999.99 ∆rG' forward coupling for R_XYLTD_D + 999.99 ∆rG' forward coupling for R_XYLTt + 999.99 ∆rG' reverse coupling for R_XYLTt + 999.99 ∆rG' forward coupling for R_XYLUR + 999.99 ∆rG' reverse coupling for R_XYLUR + 999.99 ∆rG' forward coupling for R_XYLt + 999.99 ∆rG' reverse coupling for R_XYLt + 999.99 ∆rG' forward coupling for R_araphe3 + 999.99 ∆rG' forward coupling for R_r0085 + 999.99 ∆rG' reverse coupling for R_r0085 + 999.99 ∆rG' forward coupling for R_r0688 + 999.99 ∆rG' reverse coupling for R_r0688 + 999.99 ∆rG' forward coupling for R_r0963 + 999.99 ∆rG' reverse coupling for R_r0963 + 999.99 ∆rG' forward coupling for R_r1106 + 999.99 ∆rG' forward coupling for R_r_0026 + 999.99 ∆rG' forward coupling for R_r_0027 + 999.99 ∆rG' reverse coupling for R_r_0027 + 999.99 ∆rG' forward coupling for R_r_0044 + 999.99 ∆rG' forward coupling for R_r_0094 + 999.99 ∆rG' forward coupling for R_r_0114 + 999.99 ∆rG' forward coupling for R_r_0120 + 999.99 ∆rG' forward coupling for R_r_0159 + 999.99 ∆rG' forward coupling for R_r_0281 + 999.99 ∆rG' forward coupling for R_r_0319 + 999.99 ∆rG' forward coupling for R_r_0369 + 999.99 ∆rG' forward coupling for R_r_0399 + 999.99 ∆rG' reverse coupling for R_r_0399 + 999.99 ∆rG' forward coupling for R_r_0543 + 999.99 ∆rG' forward coupling for R_r_0545 + 999.99 ∆rG' forward coupling for R_r_0574 + 999.99 ∆rG' forward coupling for R_r_0575 + 999.99 ∆rG' forward coupling for R_r_0708 + 999.99 ∆rG' reverse coupling for R_r_0708 + 999.99 ∆rG' forward coupling for R_r_0767 + 999.99 ∆rG' forward coupling for R_r_0769 + 999.99 ∆rG' reverse coupling for R_r_0769 + 999.99 ∆rG' forward coupling for R_r_0771 + 999.99 ∆rG' forward coupling for R_r_0772 + 999.99 ∆rG' forward coupling for R_r_0844 + 999.99 ∆rG' forward coupling for R_r_0882 + 999.99 ∆rG' reverse coupling for R_r_0882 + 999.99 ∆rG' forward coupling for R_r_0922 + 999.99 ∆rG' forward coupling for R_r_0940 + 999.99 ∆rG' forward coupling for R_r_0964 + 999.99 ∆rG' forward coupling for R_r_1000 + 999.99 ∆rG' reverse coupling for R_r_1000 + 999.99 ∆rG' forward coupling for R_r_1006 + 999.99 ∆rG' forward coupling for R_r_1007 + 999.99 ∆rG' forward coupling for R_r_1008 + 999.99 ∆rG' reverse coupling for R_r_1008 + 999.99 ∆rG' forward coupling for R_r_1028 + 999.99 ∆rG' forward coupling for R_r_1095 + 999.99 ∆rG' reverse coupling for R_r_1095 + 999.99 ∆rG' forward coupling for R_r_1130 + 999.99 ∆rG' forward coupling for R_r_1230 + 999.99 ∆rG' forward coupling for R_r_1231 + 999.99 ∆rG' forward coupling for R_r_1232 + 999.99 ∆rG' forward coupling for R_r_1252 + 999.99 ∆rG' reverse coupling for R_r_1252 + 999.99 ∆rG' forward coupling for R_r_1253 + 999.99 ∆rG' forward coupling for R_r_1261 + 999.99 ∆rG' reverse coupling for R_r_1261 + 999.99 ∆rG' forward coupling for R_r_1263 + 999.99 ∆rG' reverse coupling for R_r_1263 + 999.99 ∆rG' forward coupling for R_r_1275 + 999.99 ∆rG' forward coupling for R_r_1724 + 999.99 ∆rG' forward coupling for R_r_1725 + 999.99 ∆rG' forward coupling for R_r_1827 + 999.99 ∆rG' reverse coupling for R_r_1827 + 999.99 ∆rG' forward coupling for R_r_1838 + 999.99 ∆rG' forward coupling for R_r_1966 + 999.99 ∆rG' reverse coupling for R_r_1966 + 999.99 ∆rG' forward coupling for R_r_2112 + 999.99 ∆rG' reverse coupling for R_r_2112 + 999.99 ∆rG' forward coupling for R_r_2113 + 999.99 ∆rG' forward coupling for R_r_2117 + 999.99 ∆rG' reverse coupling for R_r_2117 + 999.99 ∆rG' forward coupling for R_r_2119 + 999.99 ∆rG' reverse coupling for R_r_2119 + 999.99 ∆rG' forward coupling for R_r_2125 + 999.99 ∆rG' reverse coupling for R_r_2125 + 999.99 ∆rG' forward coupling for R_r_2140 + 999.99 ∆rG' forward coupling for R_r_2141 + 999.99 ∆rG' forward coupling for R_r_2154 + 999.99 ∆rG' forward coupling for R_r_2155 + 999.99 ∆rG' forward coupling for R_r_2156 + 999.99 ∆rG' forward coupling for R_r_2161 + 999.99 ∆rG' forward coupling for R_r_2163 + 999.99 ∆rG' forward coupling for R_r_2168 + 999.99 ∆rG' reverse coupling for R_r_2168 + 999.99 ∆rG' forward coupling for R_r_2170 + 999.99 ∆rG' reverse coupling for R_r_2170 + 999.99 ∆rG' forward coupling for R_r_2175 + 999.99 ∆rG' forward coupling for R_r_2176 + 999.99 ∆rG' forward coupling for R_r_2177 + 999.99 ∆rG' forward coupling for R_r_2181 + 999.99 ∆rG' forward coupling for R_r_2183 + 999.99 ∆rG' forward coupling for R_r_2196 + 999.99 ∆rG' reverse coupling for R_r_2196 + 999.99 ∆rG' forward coupling for R_r_2198 + 999.99 ∆rG' reverse coupling for R_r_2198 + 999.99 ∆rG' forward coupling for R_r_2199 + 999.99 ∆rG' reverse coupling for R_r_2199 + 999.99 ∆rG' forward coupling for R_r_2202 + 999.99 ∆rG' reverse coupling for R_r_2202 + 999.99 ∆rG' forward coupling for R_r_2204 + 999.99 ∆rG' reverse coupling for R_r_2204 + 999.99 ∆rG' forward coupling for R_r_2205 + 999.99 ∆rG' reverse coupling for R_r_2205 + 999.99 ∆rG' forward coupling for R_r_2207 + 999.99 ∆rG' reverse coupling for R_r_2207 + 999.99 ∆rG' forward coupling for R_r_2208 + 999.99 ∆rG' reverse coupling for R_r_2208 + 999.99 ∆rG' forward coupling for R_r_2211 + 999.99 ∆rG' reverse coupling for R_r_2211 + 999.99 ∆rG' forward coupling for R_r_2214 + 999.99 ∆rG' reverse coupling for R_r_2214 + 999.99 ∆rG' forward coupling for R_r_2217 + 999.99 ∆rG' reverse coupling for R_r_2217 + 999.99 ∆rG' forward coupling for R_r_2219 + 999.99 ∆rG' forward coupling for R_r_2220 + 999.99 ∆rG' forward coupling for R_r_2224 + 999.99 ∆rG' forward coupling for R_r_2225 + 999.99 ∆rG' forward coupling for R_r_2228 + 999.99 ∆rG' forward coupling for R_r_2232 + 999.99 ∆rG' forward coupling for R_r_2235 + 999.99 ∆rG' forward coupling for R_r_2238 + 999.99 ∆rG' forward coupling for R_r_2254 + 999.99 ∆rG' forward coupling for R_r_2271 + 999.99 ∆rG' forward coupling for R_r_4042 + 999.99 ∆rG' forward coupling for R_r_4154 + 999.99 ∆rG' reverse coupling for R_r_4154 + 999.99 ∆rG' forward coupling for R_r_4164 + 999.99 ∆rG' reverse coupling for R_r_4164 + 999.99 ∆rG' forward coupling for R_r_4174 + 999.99 ∆rG' reverse coupling for R_r_4174 + 999.99 ∆rG' forward coupling for R_r_4176 + 999.99 ∆rG' reverse coupling for R_r_4176 + 999.99 ∆rG' forward coupling for R_r_4184 + 999.99 ∆rG' reverse coupling for R_r_4184 + 999.99 ∆rG' forward coupling for R_r_4189 + 999.99 ∆rG' reverse coupling for R_r_4189 + 999.99 ∆rG' forward coupling for R_r_4204 + 999.99 ∆rG' reverse coupling for R_r_4204 + 999.99 ∆rG' forward coupling for R_r_4206 + 999.99 ∆rG' reverse coupling for R_r_4206 + 999.99 ∆rG' forward coupling for R_r_4209 + 999.99 ∆rG' reverse coupling for R_r_4209 + 999.99 ∆rG' forward coupling for R_r_4210 + 999.99 ∆rG' reverse coupling for R_r_4210 + 999.99 ∆rG' forward coupling for R_r_4217 + 999.99 ∆rG' reverse coupling for R_r_4217 + 999.99 ∆rG' forward coupling for R_r_4223 + 999.99 ∆rG' forward coupling for R_r_4231 + 999.99 ∆rG' reverse coupling for R_r_4231 + 999.99 ∆rG' forward coupling for R_r_4275 + 999.99 ∆rG' reverse coupling for R_r_4275 + 999.99 ∆rG' forward coupling for R_r_4276 + 999.99 ∆rG' reverse coupling for R_r_4276 + 999.99 ∆rG' forward coupling for R_r_4283 + 999.99 ∆rG' forward coupling for R_r_4297 + 999.99 ∆rG' reverse coupling for R_r_4297 + 999.99 ∆rG' forward coupling for R_r_4298 + 999.99 ∆rG' reverse coupling for R_r_4298 + 999.99 ∆rG' forward coupling for R_r_4299 + 999.99 ∆rG' reverse coupling for R_r_4299 + 999.99 ∆rG' forward coupling for R_r_4301 + 999.99 ∆rG' reverse coupling for R_r_4301 + 999.99 ∆rG' forward coupling for R_r_4303 + 999.99 ∆rG' reverse coupling for R_r_4303 + 999.99 ∆rG' forward coupling for R_r_4304 + 999.99 ∆rG' reverse coupling for R_r_4304 + 999.99 ∆rG' forward coupling for R_r_4305 + 999.99 ∆rG' reverse coupling for R_r_4305 + 999.99 ∆rG' forward coupling for R_r_4306 + 999.99 ∆rG' reverse coupling for R_r_4306 + 999.99 ∆rG' forward coupling for R_r_4307 + 999.99 ∆rG' reverse coupling for R_r_4307 + 999.99 ∆rG' forward coupling for R_r_4312 + 999.99 ∆rG' reverse coupling for R_r_4312 + 999.99 ∆rG' forward coupling for R_r_4318 + 999.99 ∆rG' reverse coupling for R_r_4318 + 999.99 ∆rG' forward coupling for R_r_4357 + 999.99 ∆rG' forward coupling for R_r_4358 + 999.99 ∆rG' forward coupling for R_r_4361 + 999.99 ∆rG' forward coupling for R_r_4363 + 999.99 ∆rG' forward coupling for R_r_4364 + 999.99 ∆rG' forward coupling for R_r_4365 + 999.99 ∆rG' forward coupling for R_r_4370 + 999.99 ∆rG' forward coupling for R_r_4371 + 999.99 ∆rG' forward coupling for R_r_4372 + 999.99 ∆rG' forward coupling for R_r_4373 + 999.99 ∆rG' forward coupling for R_r_4378 + 999.99 ∆rG' forward coupling for R_r_4385 + 999.99 ∆rG' forward coupling for R_r_4388 + 999.99 ∆rG' forward coupling for R_r_4389 + 999.99 ∆rG' forward coupling for R_r_4398 + 999.99 ∆rG' forward coupling for R_r_4414 + 999.99 ∆rG' forward coupling for R_r_4415 + 999.99 ∆rG' forward coupling for R_r_4419 + 999.99 ∆rG' forward coupling for R_r_4420 + 999.99 ∆rG' reverse coupling for R_r_4420 + 999.99 ∆rG' forward coupling for R_r_4423 + 999.99 ∆rG' reverse coupling for R_r_4423 + 999.99 ∆rG' forward coupling for R_r_4424 + 999.99 ∆rG' forward coupling for R_r_4425 + 999.99 ∆rG' reverse coupling for R_r_4425 + 999.99 ∆rG' forward coupling for R_r_4426 + 999.99 ∆rG' reverse coupling for R_r_4426 + 999.99 ∆rG' forward coupling for R_r_4429 + 999.99 ∆rG' forward coupling for R_r_4430 + 999.99 ∆rG' reverse coupling for R_r_4430 + 999.99 ∆rG' forward coupling for R_r_4435 + 999.99 ∆rG' forward coupling for R_r_4457 + 999.99 ∆rG' forward coupling for R_r_4465 + 999.99 ∆rG' forward coupling for R_r_4471 + 999.99 ∆rG' forward coupling for R_r_4472 + 999.99 ∆rG' reverse coupling for R_r_4472 + 999.99 ∆rG' forward coupling for R_r_4480 + 999.99 ∆rG' forward coupling for R_r_4482 + 999.99 ∆rG' reverse coupling for R_r_4482 + 999.99 ∆rG' forward coupling for R_r_4491 + 999.99 ∆rG' forward coupling for R_r_4495 + 999.99 ∆rG' forward coupling for R_r_4567 + 999.99 ∆rG' forward coupling for R_r_4569 + 999.99 ∆rG' forward coupling for R_r_4570 + 999.99 ∆rG' reverse coupling for R_r_4570 + 999.99 ∆rG' forward coupling for R_r_4571 + 999.99 ∆rG' reverse coupling for R_r_4571 + 999.99 ∆rG' forward coupling for R_r_4572 + 999.99 ∆rG' reverse coupling for R_r_4572 + 999.99 ∆rG' forward coupling for R_r_4574 + 999.99 ∆rG' forward coupling for R_r_4575 + 999.99 ∆rG' forward coupling for R_r_4586 + 999.99 ∆rG' forward coupling for R_r_4601 + 999.99 ∆rG' reverse coupling for R_r_4601 + 999.99 ∆rG' forward coupling for R_r_4605 + 999.99 ∆rG' reverse coupling for R_r_4605 + 999.99 ∆rG' forward coupling for R_r_4606 + 999.99 ∆rG' reverse coupling for R_r_4606 + 999.99 ∆rG' forward